Reactions with no subsystem in an organism or community that the file does not name (part 436 of 453)
Subsystem of ATLASmodel_new (apachecolab/GEM-Generation-Pipeline), a genome-scale metabolic model of an organism or community that the file does not name. It holds 133845 reactions.

128097. R126078
   (-)-Jasmonic acid + 5-Hydroxyferuloyl-CoA <=> 5-Hydroxyferulic acid methyl ester + (+)-7-Isojasmonic acid CoA

128098. R126055
   (-)-Jasmonic acid + Phenylglyoxylyl-CoA <=> alpha-Oxo-benzeneacetic acid + (+)-7-Isojasmonic acid CoA

128099. R126067
   (-)-Jasmonic acid + 3-Methylfumaryl-CoA <=> Mesaconate + (+)-7-Isojasmonic acid CoA

128100. R126069
   (-)-Jasmonic acid + 2-Oxoglutaryl-CoA <=> 2-Oxoglutarate + (+)-7-Isojasmonic acid CoA

128101. R126070
   (-)-Jasmonic acid + (E)-4-(Trimethylammonio)but-2-enoyl-CoA <=> (E)-4-(Trimethylammonio)but-2-enoate + (+)-7-Isojasmonic acid CoA

128102. R126071
   (+)-7-Isojasmonic acid CoA + 3-[(3aS,4S,7aS)-7a-Methyl-1,5-dioxo-octahydro-1H-inden-4-yl]propanoate <=> (-)-Jasmonic acid + 3-[(3aS,4S,7aS)-7a-Methyl-1,5-dioxo-octahydro-1H-inden-4-yl]propanoyl-CoA

128103. R126096
   Benzylsuccinate + 3-[(3aS,4S,7aS)-7a-Methyl-1,5-dioxo-octahydro-1H-inden-4-yl]propanoyl-CoA <=> Benzylsuccinyl-CoA + 3-[(3aS,4S,7aS)-7a-Methyl-1,5-dioxo-octahydro-1H-inden-4-yl]propanoate

128104. R126122
   Cyclohexane-1-carboxylate + 3-[(3aS,4S,7aS)-7a-Methyl-1,5-dioxo-octahydro-1H-inden-4-yl]propanoyl-CoA <=> Cyclohexane-1-carboxyl-CoA + 3-[(3aS,4S,7aS)-7a-Methyl-1,5-dioxo-octahydro-1H-inden-4-yl]propanoate

128105. R126147
   Ecgonine + 3-[(3aS,4S,7aS)-7a-Methyl-1,5-dioxo-octahydro-1H-inden-4-yl]propanoyl-CoA <=> Pseudoecgonyl-CoA + 3-[(3aS,4S,7aS)-7a-Methyl-1,5-dioxo-octahydro-1H-inden-4-yl]propanoate

128106. R126079
   (-)-Jasmonic acid + Pseudoecgonyl-CoA <=> Ecgonine + (+)-7-Isojasmonic acid CoA

128107. R126073
   Benzylsuccinate + (+)-7-Isojasmonic acid CoA <=> (-)-Jasmonic acid + Benzylsuccinyl-CoA

128108. R126074
   Cyclohexane-1-carboxylate + (+)-7-Isojasmonic acid CoA <=> (-)-Jasmonic acid + Cyclohexane-1-carboxyl-CoA

128109. R126075
   (3R)-3-Isopropenyl-6-oxoheptanoate + (+)-7-Isojasmonic acid CoA <=> (-)-Jasmonic acid + (3R)-3-Isopropenyl-6-oxoheptanoyl-CoA

128110. R126076
   (-)-Jasmonic acid + trans-2-Methyl-5-isopropylhexa-2,5-dienoyl-CoA <=> trans-2-Methyl-5-isopropylhexa-2,5-dienoic acid + (+)-7-Isojasmonic acid CoA

128111. R126077
   3-Isopropyl-3-butenoic acid + (+)-7-Isojasmonic acid CoA <=> (-)-Jasmonic acid + 3-Isopropylbut-3-enoyl-CoA

128112. R133876
   ATP + CoA|CoenzymeA|CoA-SH| + (-)-Jasmonic acid <=> Diphosphate + AMP + (+)-7-Isojasmonic acid CoA

128113. R125119
   3alpha,7alpha-Dihydroxy-5beta-cholestanoyl-CoA + 3-Isopropyl-3-butenoic acid <=> 3alpha,7alpha-Dihydroxy-5beta-cholestanate + 3-Isopropylbut-3-enoyl-CoA

128114. R125117
   3alpha,7alpha-Dihydroxy-5beta-cholestanoyl-CoA + Benzylsuccinate <=> 3alpha,7alpha-Dihydroxy-5beta-cholestanate + Benzylsuccinyl-CoA

128115. R125118
   3alpha,7alpha-Dihydroxy-5beta-cholestanoyl-CoA + Cyclohexane-1-carboxylate <=> 3alpha,7alpha-Dihydroxy-5beta-cholestanate + Cyclohexane-1-carboxyl-CoA

128116. R125122
   3alpha,7alpha-Dihydroxy-5beta-cholestanoyl-CoA + (3R)-3-Isopropenyl-6-oxoheptanoate <=> 3alpha,7alpha-Dihydroxy-5beta-cholestanate + (3R)-3-Isopropenyl-6-oxoheptanoyl-CoA

128117. R127239
   CoA|CoenzymeA|CoA-SH| + 3alpha,7alpha-Dihydroxy-5beta-cholestanate <=> H2O + (25R)-3alpha,7alpha-Dihydroxy-5beta-cholestanoyl-CoA

128118. R127353
   H2O + 3alpha,7alpha-Dihydroxy-5beta-cholestanoyl-CoA <=> CoA|CoenzymeA|CoA-SH| + 3alpha,7alpha-Dihydroxy-5beta-cholestanate

128119. R127237
   CoA|CoenzymeA|CoA-SH| + L-beta-Phenylalanine <=> H2O + beta-Phenylalanoyl-CoA

128120. R126166
   (3R)-3-Isopropenyl-6-oxoheptanoate + beta-Phenylalanoyl-CoA <=> (3R)-3-Isopropenyl-6-oxoheptanoyl-CoA + L-beta-Phenylalanine

128121. R126192
   trans-2-Methyl-5-isopropylhexa-2,5-dienoyl-CoA + L-beta-Phenylalanine <=> trans-2-Methyl-5-isopropylhexa-2,5-dienoic acid + beta-Phenylalanoyl-CoA

128122. R126212
   3-Isopropyl-3-butenoic acid + beta-Phenylalanoyl-CoA <=> 3-Isopropylbut-3-enoyl-CoA + L-beta-Phenylalanine

128123. R126234
   5-Hydroxyferuloyl-CoA + L-beta-Phenylalanine <=> 5-Hydroxyferulic acid methyl ester + beta-Phenylalanoyl-CoA

128124. R126297
   Sulfoacetate + beta-Phenylalanoyl-CoA <=> Sulfoacetyl-CoA + L-beta-Phenylalanine

128125. R126168
   (3R)-3-Isopropenyl-6-oxoheptanoate + Sulfoacetyl-CoA <=> (3R)-3-Isopropenyl-6-oxoheptanoyl-CoA + Sulfoacetate

128126. R126198
   trans-2-Methyl-5-isopropylhexa-2,5-dienoyl-CoA + Sulfoacetate <=> trans-2-Methyl-5-isopropylhexa-2,5-dienoic acid + Sulfoacetyl-CoA

128127. R126214
   3-Isopropyl-3-butenoic acid + Sulfoacetyl-CoA <=> 3-Isopropylbut-3-enoyl-CoA + Sulfoacetate

128128. R126239
   5-Hydroxyferuloyl-CoA + Sulfoacetate <=> 5-Hydroxyferulic acid methyl ester + Sulfoacetyl-CoA

128129. R126286
   Sulfoacetate + Phenylglyoxylyl-CoA <=> alpha-Oxo-benzeneacetic acid + Sulfoacetyl-CoA

128130. R126298
   Sulfoacetate + 3-Methylfumaryl-CoA <=> Mesaconate + Sulfoacetyl-CoA

128131. R126092
   Benzylsuccinate + 3-Methylfumaryl-CoA <=> Mesaconate + Benzylsuccinyl-CoA

128132. R126118
   Cyclohexane-1-carboxylate + 3-Methylfumaryl-CoA <=> Mesaconate + Cyclohexane-1-carboxyl-CoA

128133. R126143
   Ecgonine + 3-Methylfumaryl-CoA <=> Mesaconate + Pseudoecgonyl-CoA

128134. R126103
   Benzylsuccinate + Pseudoecgonyl-CoA <=> Benzylsuccinyl-CoA + Ecgonine

128135. R125861
   Benzoyl acetyl-CoA + Benzylsuccinate <=> 3-Oxo-3-phenylpropanoate + Benzylsuccinyl-CoA

128136. R125862
   Benzoyl acetyl-CoA + Cyclohexane-1-carboxylate <=> 3-Oxo-3-phenylpropanoate + Cyclohexane-1-carboxyl-CoA

128137. R125863
   Benzoyl acetyl-CoA + (3R)-3-Isopropenyl-6-oxoheptanoate <=> 3-Oxo-3-phenylpropanoate + (3R)-3-Isopropenyl-6-oxoheptanoyl-CoA

128138. R125864
   3-Oxo-3-phenylpropanoate + trans-2-Methyl-5-isopropylhexa-2,5-dienoyl-CoA <=> Benzoyl acetyl-CoA + trans-2-Methyl-5-isopropylhexa-2,5-dienoic acid

128139. R125865
   Benzoyl acetyl-CoA + 3-Isopropyl-3-butenoic acid <=> 3-Oxo-3-phenylpropanoate + 3-Isopropylbut-3-enoyl-CoA

128140. R127388
   CoA|CoenzymeA|CoA-SH| + 3-Oxo-3-phenylpropanoate <=> H2O + Benzoyl acetyl-CoA

128141. R125898
   [(1R)-2,2,3-Trimethyl-5-oxocyclopent-3-enyl]acetyl-CoA + 3-Isopropyl-3-butenoic acid <=> 2-Oxo-delta3-4,5,5-trimethylcyclopentenylacetate + 3-Isopropylbut-3-enoyl-CoA

128142. R125894
   2-Oxo-delta3-4,5,5-trimethylcyclopentenylacetate + Benzylsuccinyl-CoA <=> [(1R)-2,2,3-Trimethyl-5-oxocyclopent-3-enyl]acetyl-CoA + Benzylsuccinate

128143. R125895
   [(1R)-2,2,3-Trimethyl-5-oxocyclopent-3-enyl]acetyl-CoA + Cyclohexane-1-carboxylate <=> 2-Oxo-delta3-4,5,5-trimethylcyclopentenylacetate + Cyclohexane-1-carboxyl-CoA

128144. R125896
   2-Oxo-delta3-4,5,5-trimethylcyclopentenylacetate + (3R)-3-Isopropenyl-6-oxoheptanoyl-CoA <=> [(1R)-2,2,3-Trimethyl-5-oxocyclopent-3-enyl]acetyl-CoA + (3R)-3-Isopropenyl-6-oxoheptanoate

128145. R125897
   2-Oxo-delta3-4,5,5-trimethylcyclopentenylacetate + trans-2-Methyl-5-isopropylhexa-2,5-dienoyl-CoA <=> [(1R)-2,2,3-Trimethyl-5-oxocyclopent-3-enyl]acetyl-CoA + trans-2-Methyl-5-isopropylhexa-2,5-dienoic acid

128146. R127389
   CoA|CoenzymeA|CoA-SH| + 2-Oxo-delta3-4,5,5-trimethylcyclopentenylacetate <=> H2O + [(1R)-2,2,3-Trimethyl-5-oxocyclopent-3-enyl]acetyl-CoA

128147. R125566
   L-threo-3-Methylmalate + trans-2-Methyl-5-isopropylhexa-2,5-dienoyl-CoA <=> L-erythro-3-Methylmalyl-CoA + trans-2-Methyl-5-isopropylhexa-2,5-dienoic acid

128148. R127382
   CoA|CoenzymeA|CoA-SH| + L-threo-3-Methylmalate <=> H2O + L-erythro-3-Methylmalyl-CoA

128149. R133851
   ATP + CoA|CoenzymeA|CoA-SH| + L-threo-3-Methylmalate <=> Diphosphate + AMP + L-erythro-3-Methylmalyl-CoA

128150. R125696
   2-Arylpropionate + trans-2-Methyl-5-isopropylhexa-2,5-dienoyl-CoA <=> (2S)-2-Methylacyl-CoA + trans-2-Methyl-5-isopropylhexa-2,5-dienoic acid

128151. R127359
   H2O + (2S)-2-Methylacyl-CoA <=> CoA|CoenzymeA|CoA-SH| + 2-Arylpropionate

128152. R127243
   CoA|CoenzymeA|CoA-SH| + Mesaconate <=> H2O + 3-Methylfumaryl-CoA

128153. R126167
   (3R)-3-Isopropenyl-6-oxoheptanoate + 3-Methylfumaryl-CoA <=> Mesaconate + (3R)-3-Isopropenyl-6-oxoheptanoyl-CoA

128154. R126216
   3-Isopropyl-3-butenoic acid + 3-Methylfumaryl-CoA <=> Mesaconate + 3-Isopropylbut-3-enoyl-CoA

128155. R126447
   Icosenoic acid + 3-Methylfumaryl-CoA <=> Mesaconate + Icosenoyl-CoA

128156. R126445
   Icosenoyl-CoA + 13,16-Docosadienoic acid <=> Icosenoic acid + (13Z,16Z)-Docosadi-13,16-enoyl-CoA

128157. R126446
   Icosenoic acid + beta-Phenylalanoyl-CoA <=> Icosenoyl-CoA + L-beta-Phenylalanine

128158. R126448
   Icosenoic acid + 2-Oxoglutaryl-CoA <=> 2-Oxoglutarate + Icosenoyl-CoA

128159. R126449
   Icosenoic acid + (E)-4-(Trimethylammonio)but-2-enoyl-CoA <=> (E)-4-(Trimethylammonio)but-2-enoate + Icosenoyl-CoA

128160. R126450
   Icosenoic acid + 3-[(3aS,4S,7aS)-7a-Methyl-1,5-dioxo-octahydro-1H-inden-4-yl]propanoyl-CoA <=> Icosenoyl-CoA + 3-[(3aS,4S,7aS)-7a-Methyl-1,5-dioxo-octahydro-1H-inden-4-yl]propanoate

128161. R126451
   Icosenoic acid + (25S)-3-Oxocholest-4-en-26-oyl-CoA <=> Icosenoyl-CoA + (25S)-3-Oxocholest-4-en-26-oate

128162. R133744
   ATP + CoA|CoenzymeA|CoA-SH| + Icosenoic acid <=> Diphosphate + AMP + Icosenoyl-CoA

128163. R126097
   Benzylsuccinate + (25S)-3-Oxocholest-4-en-26-oyl-CoA <=> Benzylsuccinyl-CoA + (25S)-3-Oxocholest-4-en-26-oate

128164. R126123
   Cyclohexane-1-carboxylate + (25S)-3-Oxocholest-4-en-26-oyl-CoA <=> Cyclohexane-1-carboxyl-CoA + (25S)-3-Oxocholest-4-en-26-oate

128165. R126148
   Ecgonine + (25S)-3-Oxocholest-4-en-26-oyl-CoA <=> Pseudoecgonyl-CoA + (25S)-3-Oxocholest-4-en-26-oate

128166. R126128
   Cyclohexane-1-carboxylate + Pseudoecgonyl-CoA <=> Cyclohexane-1-carboxyl-CoA + Ecgonine

128167. R126098
   Benzylsuccinyl-CoA + Cyclohexane-1-carboxylate <=> Benzylsuccinate + Cyclohexane-1-carboxyl-CoA

128168. R126080
   Benzylsuccinate + Phenylglyoxylyl-CoA <=> alpha-Oxo-benzeneacetic acid + Benzylsuccinyl-CoA

128169. R126106
   Cyclohexane-1-carboxylate + Phenylglyoxylyl-CoA <=> alpha-Oxo-benzeneacetic acid + Cyclohexane-1-carboxyl-CoA

128170. R126131
   Ecgonine + Phenylglyoxylyl-CoA <=> alpha-Oxo-benzeneacetic acid + Pseudoecgonyl-CoA

128171. R126145
   Ecgonine + 2-Oxoglutaryl-CoA <=> 2-Oxoglutarate + Pseudoecgonyl-CoA

128172. R126146
   Ecgonine + (E)-4-(Trimethylammonio)but-2-enoyl-CoA <=> (E)-4-(Trimethylammonio)but-2-enoate + Pseudoecgonyl-CoA

128173. R126149
   Ecgonine + (3R)-3-Isopropenyl-6-oxoheptanoyl-CoA <=> (3R)-3-Isopropenyl-6-oxoheptanoate + Pseudoecgonyl-CoA

128174. R126150
   Ecgonine + trans-2-Methyl-5-isopropylhexa-2,5-dienoyl-CoA <=> trans-2-Methyl-5-isopropylhexa-2,5-dienoic acid + Pseudoecgonyl-CoA

128175. R126151
   Ecgonine + 3-Isopropylbut-3-enoyl-CoA <=> 3-Isopropyl-3-butenoic acid + Pseudoecgonyl-CoA

128176. R126152
   Ecgonine + 5-Hydroxyferuloyl-CoA <=> 5-Hydroxyferulic acid methyl ester + Pseudoecgonyl-CoA

128177. R127402
   H2O + Pseudoecgonyl-CoA <=> CoA|CoenzymeA|CoA-SH| + Ecgonine

128178. R127249
   CoA|CoenzymeA|CoA-SH| + Sulfoacetate <=> H2O + Sulfoacetyl-CoA

128179. R126299
   Sulfoacetate + 2-Oxoglutaryl-CoA <=> 2-Oxoglutarate + Sulfoacetyl-CoA

128180. R126300
   Sulfoacetate + (E)-4-(Trimethylammonio)but-2-enoyl-CoA <=> (E)-4-(Trimethylammonio)but-2-enoate + Sulfoacetyl-CoA

128181. R126301
   Sulfoacetate + 3-[(3aS,4S,7aS)-7a-Methyl-1,5-dioxo-octahydro-1H-inden-4-yl]propanoyl-CoA <=> Sulfoacetyl-CoA + 3-[(3aS,4S,7aS)-7a-Methyl-1,5-dioxo-octahydro-1H-inden-4-yl]propanoate

128182. R126302
   Sulfoacetate + (25S)-3-Oxocholest-4-en-26-oyl-CoA <=> Sulfoacetyl-CoA + (25S)-3-Oxocholest-4-en-26-oate

128183. R126479
   Aluminum acetoacetate + Sulfoacetyl-CoA <=> 2 Acetoacetate + Acetoacetyl-CoA + Sulfoacetate

128184. R131740
   Sulfoacetate <=> CO2 + Methanesulfonic acid

128185. R131825
   CO2 + Nelfinavir mesylate <=> Nelfinavir + Sulfoacetate

128186. R133888
   ATP + CoA|CoenzymeA|CoA-SH| + Sulfoacetate <=> Diphosphate + AMP + Sulfoacetyl-CoA

128187. R126482
   Aluminum acetoacetate + 2-Oxoglutaryl-CoA <=> 2-Oxoglutarate + 2 Acetoacetate + Acetoacetyl-CoA

128188. R126484
   Aluminum acetoacetate + (E)-4-(Trimethylammonio)but-2-enoyl-CoA <=> 2 Acetoacetate + Acetoacetyl-CoA + (E)-4-(Trimethylammonio)but-2-enoate

128189. R126487
   Aluminum acetoacetate + 3-[(3aS,4S,7aS)-7a-Methyl-1,5-dioxo-octahydro-1H-inden-4-yl]propanoyl-CoA <=> 2 Acetoacetate + Acetoacetyl-CoA + 3-[(3aS,4S,7aS)-7a-Methyl-1,5-dioxo-octahydro-1H-inden-4-yl]propanoate

128190. R126488
   Aluminum acetoacetate + (25S)-3-Oxocholest-4-en-26-oyl-CoA <=> 2 Acetoacetate + Acetoacetyl-CoA + (25S)-3-Oxocholest-4-en-26-oate

128191. R126489
   Aluminum acetoacetate + 3-(Methylthio)propanoyl-CoA <=> 2 Acetoacetate + Acetoacetyl-CoA + 3-(Methylthio)propanoate

128192. R126870
   H2O + Ethyl 3-oxobutanoate <=> Acetoacetate + Ethanol

128193. R127407
   CoA|CoenzymeA|CoA-SH| + Aluminum acetoacetate <=> H2O + 2 Acetoacetate + Acetoacetyl-CoA

128194. R130280
   H2O + 3-Oxobutanamide <=> Ammonia + Acetoacetate

128195. R130326
   Ammonia + Aluminum acetoacetate <=> H2O + 2 Acetoacetate + 3-Oxobutanamide

128196. R130851
   H2O + Aluminum acetoacetate <=> 2 Acetate + 2 Acetoacetate

128197. R130872
   H2O + Acetoacetate <=> 2 Acetate

128198. R130244
   H2O + N-Acetylisoniazid <=> Acetate + Isoniazid

128199. R130246
   H2O + Colchicine <=> Acetate + Deacetylcolchicine

128200. R134090
   ATP + Acetate + Deacetylcolchicine <=> Diphosphate + AMP + Colchicine

128201. R134552
   ATP + Acetate + Deacetylcolchicine <=> ADP + Orthophosphate + Colchicine

128202. R130250
   H2O + Sulfacetamide sodium anhydrous <=> Acetate + Sulfanilamide

128203. R130259
   H2O + Ipecoside <=> Acetate + Deacetylisoipecoside

128204. R130270
   H2O + N-Acetyl-leu-leu-tyr <=> Acetate + Leu-leu-tyr

128205. R130274
   H2O + N-Acetyl-leucyl-leucine <=> Acetate + Leucyl-leucine

128206. R130292
   H2O + NAC <=> Acetate + LY201116

128207. R130375
   H2O + Monoamide of dicarboxylate <=> CO2 + Ammonia + Acetate

128208. R130860
   H2O + 3-Oxodecanoate <=> Acetate + Octanoic acid

128209. R130887
   H2O + 3-Oxoadipate <=> Acetate + Succinate

128210. R130890
   H2O + 2-Acetolactate <=> Acetate + (S)-Lactate

128211. R127486
   H2O + (2S)-Lactyl-2-diphospho-5'-guanosine <=> GDP + (S)-Lactate

128212. R128153
   H2O + (S)-2-O-Sulfolactate <=> Sulfate + (S)-Lactate

128213. R128232
   (S)-Lactate + Calcium sulfate hemihydrate <=> H2O + Sulfate + (S)-2-O-Sulfolactate

128214. R117571
   Glucosinolate <=> (S)-2-O-Sulfolactate + desulfo-Glucosinolate

128215. R117536
   E3040 + Glucosinolate <=> E3040 sulfate + desulfo-Glucosinolate

128216. R117552
   Epithienamycin E + desulfo-Glucosinolate <=> Glucosinolate + Epithienamycin B

128217. R117563
   A47934 + desulfo-Glucosinolate <=> Glucosinolate + Desulfo-A47934

128218. R117590
   1-Hydroxypyrene + Glucosinolate <=> desulfo-Glucosinolate + 1-Pyrenylsulfate

128219. R117642
   desulfo-Glucosinolate + OA-6129 C <=> Glucosinolate + OA-6129 B1

128220. R117643
   desulfo-Glucosinolate + Seminolipid <=> Glucosinolate + Galactosyl-1-alkyl-2-acylglycerol

128221. R117644
   Glucosinolate + 2-Hydroxyamino-1-methyl-6-phenylimidazo[4,5-b]pyridine <=> desulfo-Glucosinolate + N-Sulfonyloxy-PhIP

128222. R117567
   A47934 + 2-Hydroxyamino-1-methyl-6-phenylimidazo[4,5-b]pyridine <=> N-Sulfonyloxy-PhIP + Desulfo-A47934

128223. R117583
   Dopamine 4-O-sulfate + 2-Hydroxyamino-1-methyl-6-phenylimidazo[4,5-b]pyridine <=> Dopamine + N-Sulfonyloxy-PhIP

128224. R117659
   Epithienamycin F + 2-Hydroxyamino-1-methyl-6-phenylimidazo[4,5-b]pyridine <=> Epithienamycin A + N-Sulfonyloxy-PhIP

128225. R117645
   Epithienamycin A + 7-Hydroxymethyl-12-methylbenz[a]anthracene sulfate <=> Epithienamycin F + 7-Hydroxymethyl-12-methylbenz[a]anthracene

128226. R117649
   OA-6129 B1 + Epithienamycin F <=> Epithienamycin A + OA-6129 C

128227. R117650
   Epithienamycin A + Seminolipid <=> Epithienamycin F + Galactosyl-1-alkyl-2-acylglycerol

128228. R128433
   Vinblastine sulfate + Epithienamycin A <=> H2O + Vinblastine + Epithienamycin F

128229. R128457
   Vincristine sulfate + Epithienamycin A <=> H2O + Vincristine + Epithienamycin F

128230. R128469
   Calcium sulfate hemihydrate + Epithienamycin A <=> H2O + Sulfate + Epithienamycin F

128231. R134096
   ATP + Acetate + Deacetylepithienamycin F <=> Diphosphate + AMP + Epithienamycin F

128232. R134559
   ATP + Acetate + Deacetylepithienamycin F <=> ADP + Orthophosphate + Epithienamycin F

128233. R128136
   H2O + Chondroitin 4,6-sulfate <=> Sulfate + Chondroitin 6-sulfate

128234. R128137
   H2O + Chondroitin 4,6-sulfate <=> Sulfate + Chondroitin 4-sulfate

128235. R128140
   H2O + Chondroitin 4-sulfate <=> Sulfate + Chondroitin

128236. R115439
   Chondroitin + 17beta-Estradiol 3-sulfate-17-(beta-D-glucuronide) <=> Chondroitin 4-sulfate + 17beta-Estradiol 17-(beta-D-glucuronide)

128237. R115447
   Chondroitin + E3040 sulfate <=> Chondroitin 4-sulfate + E3040

128238. R128254
   Chondroitin + Calcium sulfate hemihydrate <=> H2O + Sulfate + Chondroitin 4-sulfate

128239. R128141
   H2O + Chondroitin 6-sulfate <=> Sulfate + Chondroitin

128240. R115448
   Chondroitin + E3040 sulfate <=> Chondroitin 6-sulfate + E3040

128241. R128255
   Chondroitin + Calcium sulfate hemihydrate <=> H2O + Sulfate + Chondroitin 6-sulfate

128242. R128152
   H2O + N,6-O-Disulfo-D-glucosamine <=> Sulfate + N-Sulfo-D-glucosamine

128243. R128159
   H2O + Steroid O-sulfate <=> Sulfate + Phenolic steroid

128244. R128349
   Phenolic steroid + Vincristine sulfate <=> H2O + Steroid O-sulfate + Vincristine

128245. R128350
   Phenolic steroid + Calcium sulfate hemihydrate <=> H2O + Sulfate + Steroid O-sulfate

128246. R128351
   Phenolic steroid + Vinblastine sulfate <=> H2O + Steroid O-sulfate + Vinblastine

128247. R128301
   N-Sulfo-D-glucosamine + Vinblastine sulfate <=> H2O + N,6-O-Disulfo-D-glucosamine + Vinblastine

128248. R116160
   N-Sulfo-D-glucosamine + E3040 sulfate <=> N,6-O-Disulfo-D-glucosamine + E3040

128249. R128299
   N-Sulfo-D-glucosamine + Vincristine sulfate <=> H2O + N,6-O-Disulfo-D-glucosamine + Vincristine

128250. R128300
   N-Sulfo-D-glucosamine + Calcium sulfate hemihydrate <=> H2O + Sulfate + N,6-O-Disulfo-D-glucosamine

128251. R128171
   H2O + 6-Sulfo-alpha-D-glucosyl-1,6-alpha-D-glucosyl-1,6-alpha-D-glucosyl-1,3-1-O-alkyl-2-O-acylglycerol <=> Sulfate + alpha-D-Glucosyl-1,6-alpha-D-glucosyl-1,6-alpha-D-glucosyl-1,3-1-O-alkyl-2-O-acylglycerol

128252. R128385
   alpha-D-Glucosyl-1,6-alpha-D-glucosyl-1,6-alpha-D-glucosyl-1,3-1-O-alkyl-2-O-acylglycerol + Vincristine sulfate <=> H2O + 6-Sulfo-alpha-D-glucosyl-1,6-alpha-D-glucosyl-1,6-alpha-D-glucosyl-1,3-1-O-alkyl-2-O-acylglycerol + Vincristine

128253. R128386
   alpha-D-Glucosyl-1,6-alpha-D-glucosyl-1,6-alpha-D-glucosyl-1,3-1-O-alkyl-2-O-acylglycerol + Calcium sulfate hemihydrate <=> H2O + Sulfate + 6-Sulfo-alpha-D-glucosyl-1,6-alpha-D-glucosyl-1,6-alpha-D-glucosyl-1,3-1-O-alkyl-2-O-acylglycerol

128254. R128389
   alpha-D-Glucosyl-1,6-alpha-D-glucosyl-1,6-alpha-D-glucosyl-1,3-1-O-alkyl-2-O-acylglycerol <=> H2O + 6-Sulfo-alpha-D-glucosyl-1,6-alpha-D-glucosyl-1,6-alpha-D-glucosyl-1,3-1-O-alkyl-2-O-acylglycerol + p-Methylaminophenol sulfate

128255. R128390
   alpha-D-Glucosyl-1,6-alpha-D-glucosyl-1,6-alpha-D-glucosyl-1,3-1-O-alkyl-2-O-acylglycerol + Vinblastine sulfate <=> H2O + 6-Sulfo-alpha-D-glucosyl-1,6-alpha-D-glucosyl-1,6-alpha-D-glucosyl-1,3-1-O-alkyl-2-O-acylglycerol + Vinblastine

128256. R128320
   Dehydroepiandrosterone + Vinblastine sulfate <=> H2O + Dehydroepiandrosterone sulfate + Vinblastine

128257. R128318
   Dehydroepiandrosterone + Vincristine sulfate <=> H2O + Dehydroepiandrosterone sulfate + Vincristine

128258. R128319
   Dehydroepiandrosterone + Calcium sulfate hemihydrate <=> H2O + Sulfate + Dehydroepiandrosterone sulfate

128259. R128172
   H2O + 5beta-Cyprinolsulfate <=> Sulfate + 5alpha-Cyprinol

128260. R117302
   5beta-Cyprinolsulfate + Epithienamycin B <=> Epithienamycin E + 5alpha-Cyprinol

128261. R117308
   Prebetanin + 5alpha-Cyprinol <=> 5beta-Cyprinolsulfate + Betanin

128262. R117310
   5-Methyl-3-isoxazolyl sulfate + 5alpha-Cyprinol <=> 5beta-Cyprinolsulfate + Hymexazol

128263. R117311
   17beta-Estradiol 3-sulfate-17-(beta-D-glucuronide) + 5alpha-Cyprinol <=> 5beta-Cyprinolsulfate + 17beta-Estradiol 17-(beta-D-glucuronide)

128264. R117312
   E3040 sulfate + 5alpha-Cyprinol <=> 5beta-Cyprinolsulfate + E3040

128265. R117318
   S-Sulfo-L-cysteine + 5alpha-Cyprinol <=> L-Cysteine + 5beta-Cyprinolsulfate

128266. R128431
   Vinblastine sulfate + 5alpha-Cyprinol <=> H2O + 5beta-Cyprinolsulfate + Vinblastine

128267. R128455
   Vincristine sulfate + 5alpha-Cyprinol <=> H2O + 5beta-Cyprinolsulfate + Vincristine

128268. R128466
   5alpha-Cyprinol + Calcium sulfate hemihydrate <=> H2O + Sulfate + 5beta-Cyprinolsulfate

128269. R128174
   H2O + Estradiol-17beta 3-sulfate <=> Sulfate + Estradiol-17beta

128270. R128176
   H2O + 2-Methoxyestradiol-17beta 3-sulfate <=> Sulfate + 2-Methoxy-17beta-estradiol

128271. R117250
   2-Methoxy-17beta-estradiol + S-Sulfo-L-cysteine <=> L-Cysteine + 2-Methoxyestradiol-17beta 3-sulfate

128272. R117253
   2-Methoxy-17beta-estradiol + Prebetanin <=> 2-Methoxyestradiol-17beta 3-sulfate + Betanin

128273. R117257
   2-Methoxy-17beta-estradiol + 5-Methyl-3-isoxazolyl sulfate <=> 2-Methoxyestradiol-17beta 3-sulfate + Hymexazol

128274. R117258
   2-Methoxy-17beta-estradiol + 17beta-Estradiol 3-sulfate-17-(beta-D-glucuronide) <=> 2-Methoxyestradiol-17beta 3-sulfate + 17beta-Estradiol 17-(beta-D-glucuronide)

128275. R117260
   2-Methoxy-17beta-estradiol + E3040 sulfate <=> 2-Methoxyestradiol-17beta 3-sulfate + E3040

128276. R117261
   2-Methoxyestradiol-17beta 3-sulfate + Epithienamycin B <=> 2-Methoxy-17beta-estradiol + Epithienamycin E

128277. R128396
   2-Methoxy-17beta-estradiol + Vincristine sulfate <=> H2O + Vincristine + 2-Methoxyestradiol-17beta 3-sulfate

128278. R128279
   Chondroitin 4-sulfate + Vincristine sulfate <=> H2O + Vincristine + Chondroitin 4,6-sulfate

128279. R128280
   Chondroitin 4-sulfate + Calcium sulfate hemihydrate <=> H2O + Sulfate + Chondroitin 4,6-sulfate

128280. R128283
   Chondroitin 6-sulfate + Vincristine sulfate <=> H2O + Vincristine + Chondroitin 4,6-sulfate

128281. R128284
   Chondroitin 6-sulfate + Calcium sulfate hemihydrate <=> H2O + Sulfate + Chondroitin 4,6-sulfate

128282. R128177
   H2O + Prebetanin <=> Sulfate + Betanin

128283. R128178
   H2O + 5-Methyl-3-isoxazolyl sulfate <=> Sulfate + Hymexazol

128284. R128181
   H2O + 17beta-Estradiol 3-sulfate-17-(beta-D-glucuronide) <=> Sulfate + 17beta-Estradiol 17-(beta-D-glucuronide)

128285. R128182
   H2O + Sulfoglycolithocholate <=> Sulfate + Glycolithocholate

128286. R117513
   17beta-Estradiol 3-sulfate-17-(beta-D-glucuronide) + Glycolithocholate <=> 17beta-Estradiol 17-(beta-D-glucuronide) + Sulfoglycolithocholate

128287. R115942
   Estradiol-17beta + 17beta-Estradiol 3-sulfate-17-(beta-D-glucuronide) <=> Estradiol-17beta 3-sulfate + 17beta-Estradiol 17-(beta-D-glucuronide)

128288. R115940
   Estradiol-17beta + 5-Methyl-3-isoxazolyl sulfate <=> Estradiol-17beta 3-sulfate + Hymexazol

128289. R115946
   Estradiol-17beta + E3040 sulfate <=> Estradiol-17beta 3-sulfate + E3040

128290. R128291
   Estradiol-17beta + Vincristine sulfate <=> H2O + Vincristine + Estradiol-17beta 3-sulfate

128291. R128287
   Cortisol + Vincristine sulfate <=> H2O + Cortisol 21-sulfate + Vincristine

128292. R128288
   Cortisol + Calcium sulfate hemihydrate <=> H2O + Sulfate + Cortisol 21-sulfate

128293. R128183
   H2O + [Heparan sulfate]-glucosamine 3-sulfate <=> Sulfate + Heparan sulfate alpha-D-glucosaminide

128294. R117122
   Heparan sulfate alpha-D-glucosaminide + S-Sulfo-L-cysteine <=> L-Cysteine + [Heparan sulfate]-glucosamine 3-sulfate

128295. R117125
   Heparan sulfate alpha-D-glucosaminide + Prebetanin <=> Betanin + [Heparan sulfate]-glucosamine 3-sulfate

128296. R108100
   Stachyose + Bougainvillein-r-I <=> Verbascose + Betanin

128297. R108064
   Stachyose + alpha-Galactosyl-(1-6)-alpha-galactosyl-(1-6)-alpha-galactosyl-(1-6)-alpha-galactosyl-(1-6)-alpha-glucosyl-(1-2)-beta-fructose <=> 2 Verbascose

128298. R108068
   Stachyose + 1,2-D-Glucosyl-5-D-(galactosyloxy)-L-lysine-procollagen <=> 5-(D-Galactosyloxy)-L-lysine-procollagen + Verbascose

128299. R97475
   Prunasin + 1,2-D-Glucosyl-5-D-(galactosyloxy)-L-lysine-procollagen <=> 5-(D-Galactosyloxy)-L-lysine-procollagen + Amygdalin

128300. R107911
   Linamarin + 1,2-D-Glucosyl-5-D-(galactosyloxy)-L-lysine-procollagen <=> 5-(D-Galactosyloxy)-L-lysine-procollagen + Linustatin

128301. R128881
   H2O + 1,2-D-Glucosyl-5-D-(galactosyloxy)-L-lysine-procollagen <=> D-Glucose + 5-(D-Galactosyloxy)-L-lysine-procollagen

128302. R128889
   H2O + Cyanidin 3-rutinoside 5-glucoside chloride <=> D-Glucose + Cyanidin-3-rhamnoglucoside chloride

128303. R128893
   H2O + beta-D-Galactosyl-beta-1,4-N-acetyl-D-glucosaminylglycopeptide <=> D-Glucose + Glycopeptide

128304. R128896
   H2O + DIMBOA-glucoside <=> D-Glucose + DIMBOA

128305. R128899
   H2O + alpha-D-Galactosyl-1,3-beta-D-galactosyl-1,4-N-acetyl-D-glucosamine <=> D-Glucose + N-Acetyllactosamine

128306. R128902
   H2O + alpha-D-Galactosyl-1,3-beta-D-galactosyl-1,4-N-acetyl-D-glucosaminyl-R <=> D-Glucose + beta-D-Galactosyl-(1->4)-beta-N-acetyl-D-glucosaminyl-R

128307. R128907
   H2O + alpha-D-Galactosyl-(1,3)-[alpha-L-fucosyl-(1,2)]-D-galactoside <=> D-Glucose + alpha-L-Fucosyl-1,2-beta-D-galactoside

128308. R128931
   H2O + alpha-D-Mannosyl-1,6-(N-acetyl-beta-D-glucosaminyl-1,2-alpha-D-mannosyl-1,3)-beta-D-mannosyl-R <=> D-Glucose + N-Acetyl-beta-D-glucosaminyl-1,2-alpha-D-mannosyl-1,3-(R1)-beta-D-mannosyl-R2

128309. R128950
   H2O + Biochanin A-beta-D-glucoside <=> D-Glucose + Biochanin A

128310. R128956
   H2O + Quercetin 3-O-glucoside <=> D-Glucose + Quercetin

128311. R128959
   H2O + Cyanoglycoside <=> D-Glucose + Cyanohydrin

128312. R128964
   H2O + alpha-D-Mannosyl-beta-D-mannosyl-diacetylchitobiosyldiphosphodolichol <=> D-Glucose + alpha-D-Mannosylchitobiosyldiphosphodolichol

128313. R128968
   H2O + Trigalactosyl-diacylglycerol <=> D-Glucose + Digalactosyl-diacylglycerol

128314. R128972
   H2O + Salidroside <=> D-Glucose + 4-Hydroxyphenylethanol

128315. R128973
   H2O + Deoxyloganin <=> D-Glucose + 7-Deoxyloganetin

128316. R128975
   H2O + Gal-alpha1->3(Fuc-alpha1->2)Gal-beta1->3GlcNAc-beta1->3LacCer <=> D-Glucose + Fuc-alpha1->2Gal-beta1->3GlcNAc-beta1->3Gal-beta1->4Glc-beta1-1'Cer

128317. R128984
   H2O + GA1 <=> D-Glucose + GA2

128318. R128992
   H2O + GD1b <=> D-Glucose + GD2

128319. R129006
   H2O + alpha-Kojibiosyldiacylglycerol <=> D-Glucose + 1,2-Diacyl-3-beta-D-galactosyl-sn-glycerol

128320. R126961
   H2O + Acyl1-monogalactosyl-diacylglycerol <=> Carboxylate + 1,2-Diacyl-3-beta-D-galactosyl-sn-glycerol

128321. R128967
   H2O + Trigalactosyl-diacylglycerol <=> Isomaltose + 1,2-Diacyl-3-beta-D-galactosyl-sn-glycerol

128322. R129021
   H2O + alpha-Galactosyl-(1-6)-alpha-galactosyl-(1-6)-alpha-galactosyl-(1-6)-alpha-galactosyl-(1-6)-alpha-glucosyl-(1-2)-beta-fructose <=> Isomaltose + Stachyose

128323. R108075
   Stachyose + alpha-D-Galactosyl-1,3-beta-D-galactosyl-1,4-N-acetyl-D-glucosaminyl-R <=> beta-D-Galactosyl-(1->4)-beta-N-acetyl-D-glucosaminyl-R + Verbascose

128324. R108076
   Stachyose + alpha-D-Galactosyl-(1,3)-[alpha-L-fucosyl-(1,2)]-D-galactoside <=> alpha-L-Fucosyl-1,2-beta-D-galactoside + Verbascose

128325. R97483
   Prunasin + alpha-D-Galactosyl-(1,3)-[alpha-L-fucosyl-(1,2)]-D-galactoside <=> alpha-L-Fucosyl-1,2-beta-D-galactoside + Amygdalin

128326. R105614
   N-Acetyl-beta-D-glucosaminyl-(1->3)-N-acetyl-D-galactosaminyl-R + N-Acetyl-alpha-D-galactosaminyl-(1,3)-[alpha-L-fucosyl-(1,2)]-D-galactoside <=> alpha-L-Fucosyl-1,2-beta-D-galactoside + N-Acetyl-beta-D-glucosaminyl-(1->6)-[N-acetyl-beta-D-glucosaminyl-(1->3)]-N-acetyl-alpha-D-galactosaminyl-R

128327. R107919
   Linamarin + alpha-D-Galactosyl-(1,3)-[alpha-L-fucosyl-(1,2)]-D-galactoside <=> alpha-L-Fucosyl-1,2-beta-D-galactoside + Linustatin

128328. R128862
   H2O + alpha-L-Fucosyl-1,2-beta-D-galactoside <=> L-Rhamnose + beta-D-Galactoside

128329. R128507
   H2O + Glucofrangulin A <=> L-Rhamnose + Emodin 8-glucoside

128330. R128518
   H2O + Tulipanin <=> L-Rhamnose + Delphinidin 3-O-glucoside

128331. R128525
   H2O + Naringin chalcone <=> L-Rhamnose + 2',4,4',6'-Tetrahydroxychalcone 4'-O-glucoside

128332. R132293
   Naringenin 7-O-beta-D-glucoside <=> 2',4,4',6'-Tetrahydroxychalcone 4'-O-glucoside

128333. R128544
   H2O + Kaempferitrin <=> L-Rhamnose + Afzelin

128334. R128574
   H2O + Akeboside Stf <=> L-Rhamnose + Akeboside Std

128335. R105633
   1,4-beta-D-Galactosyl-(alpha-1,3-L-fucosyl)-N-acetyl-D-glucosaminyl-R + Akeboside Std <=> beta-D-Galactosyl-(1->4)-beta-N-acetyl-D-glucosaminyl-R + Akeboside Stf

128336. R128573
   H2O + Akeboside Stf <=> Robinobiose + Hederagenin 3-O-arabinoside

128337. R128957
   H2O + Rutin <=> Quercetin + Robinobiose

128338. R129219
   H2O + Quercimeritrin <=> D-Glucose + Quercetin

128339. R129009
   H2O + Lacto-N-biose <=> D-Glucose + N-Acetyl-D-glucosamine

128340. R128909
   H2O + N-Acetyl-beta-D-glucosaminyl-1,2-alpha-D-mannosyl-1,3-(R1)-beta-D-mannosyl-R2 <=> N-Acetyl-D-glucosamine + alpha-D-Mannosyl-1,3-(R1)-beta-D-mannosyl-R2

128341. R128916
   H2O + N-Acetyl-beta-D-glucosaminyl-1,3-beta-D-galactosyl-1,4-N-acetyl-D-glucosaminyl-R <=> N-Acetyl-D-glucosamine + beta-D-Galactosyl-(1->4)-beta-N-acetyl-D-glucosaminyl-R

128342. R128917
   H2O + N-Acetyl-beta-D-glucosaminyl-1,6-beta-D-galactosyl-1,4-N-acetyl-D-glucosaminyl-R <=> N-Acetyl-D-glucosamine + beta-D-Galactosyl-(1->4)-beta-N-acetyl-D-glucosaminyl-R

128343. R128919
   H2O + beta-D-Galactosyl-1,3-(N-acetyl-beta-D-glucosaminyl-1,6)-N-acetyl-D-galactosaminyl-R <=> N-Acetyl-D-glucosamine + 1,3-beta-D-Galactosyl-N-acetyl-D-glucosaminyl-R

128344. R128930
   H2O + N-Acetyl-beta-D-galactosaminyl-1,4-beta-D-glucuronyl-N-acetyl-1,3-beta-D-galactosaminylproteoglycan <=> N-Acetyl-D-glucosamine + D-Glucuronyl-N-acetyl-1,3-beta-D-galactosaminylproteoglycan

128345. R128932
   H2O + N-Acetyl-beta-D-glucosaminyl-(1->6)-[N-acetyl-beta-D-glucosaminyl-(1->3)]-N-acetyl-alpha-D-galactosaminyl-R <=> N-Acetyl-D-glucosamine + N-Acetyl-beta-D-glucosaminyl-(1->3)-N-acetyl-D-galactosaminyl-R

128346. R105597
   N-Acetyl-beta-D-glucosaminyl-(1->3)-N-acetyl-D-galactosaminyl-R + N-Acetyl-D-galactosaminyl-alpha-(1->3)-N,N'-diacetyl-alpha-D-bacillosaminyldiphospho-tritrans,heptacis-undecaprenol <=> N-Acetyl-beta-D-glucosaminyl-(1->6)-[N-acetyl-beta-D-glucosaminyl-(1->3)]-N-acetyl-alpha-D-galactosaminyl-R + N,N'-Diacetyl-alpha-D-bacillosaminyldiphospho-tritrans,heptacis-undecaprenol

128347. R105598
   N-Acetyl-beta-D-glucosaminyl-(1->3)-N-acetyl-D-galactosaminyl-R + 3-O-[N-Acetyl-beta-D-glucosaminyl-(1->4)-alpha-D-mannosyl]-L-threonyl-[protein] <=> N-Acetyl-beta-D-glucosaminyl-(1->6)-[N-acetyl-beta-D-glucosaminyl-(1->3)]-N-acetyl-alpha-D-galactosaminyl-R + 3-O-(alpha-D-Mannosyl)-L-threonyl-[protein]

128348. R105600
   N-Acetyl-beta-D-glucosaminyl-(1->3)-N-acetyl-D-galactosaminyl-R + 3-O-[N-Acetyl-beta-D-galactosaminyl-(1->3)-N-acetyl-beta-D-glucosaminyl-(1->4)-alpha-D-mannosyl]-L-threonyl-[protein] <=> N-Acetyl-beta-D-glucosaminyl-(1->6)-[N-acetyl-beta-D-glucosaminyl-(1->3)]-N-acetyl-alpha-D-galactosaminyl-R + 3-O-[N-Acetyl-beta-D-glucosaminyl-(1->4)-alpha-D-mannosyl]-L-threonyl-[protein]

128349. R105603
   N-Acetyl-beta-D-glucosaminyl-(1->3)-N-acetyl-D-galactosaminyl-R + N-Acetyl-beta-D-galactosaminyl-1,4-beta-D-glucuronyl-N-acetyl-1,3-beta-D-galactosaminylproteoglycan <=> D-Glucuronyl-N-acetyl-1,3-beta-D-galactosaminylproteoglycan + N-Acetyl-beta-D-glucosaminyl-(1->6)-[N-acetyl-beta-D-glucosaminyl-(1->3)]-N-acetyl-alpha-D-galactosaminyl-R

128350. R105606
   N-Acetyl-beta-D-glucosaminyl-(1->3)-N-acetyl-D-galactosaminyl-R + N-Acetyl-D-galactosaminyl-N-Acetyl-D-galactosaminyl-1,3-D-galactosyl-1,4-D-galactosyl-1,4-D-glucosylceramide <=> Globoside + N-Acetyl-beta-D-glucosaminyl-(1->6)-[N-acetyl-beta-D-glucosaminyl-(1->3)]-N-acetyl-alpha-D-galactosaminyl-R

128351. R113151
   Globoside <=> Globotetraosylceramide

128352. R129175
   H2O + Globotetraosylceramide <=> N-Acetyl-D-glucosamine + alpha-D-Galactosyl-(1->4)-beta-D-galactosyl-(1->4)-beta-D-glucosyl-(1<->1)-ceramide

128353. R128935
   H2O + 1,3-alpha-D-Mannosyl-(1,2-N-acetyl-alpha-D-glucosaminyl)-1,2-alpha-D-mannosyl-1,2-alpha-D-mannosyl-D-mannose <=> N-Acetyl-D-glucosamine + 1,3-alpha-D-Mannosyl-1,2-alpha-D-mannosyl-1,2-alpha-D-mannosyl-D-mannose

128354. R128936
   H2O + N-Acetyl-D-galactosaminyl-1,4-beta-N-acetylneuraminyl-2,3-alpha-D-galactosyl-1,4-beta-D-glucosylceramide <=> N-Acetyl-D-glucosamine + GM3

128355. R128937
   H2O + N-Acetyl-D-galactosaminyl-N-Acetyl-D-galactosaminyl-1,3-D-galactosyl-1,4-D-galactosyl-1,4-D-glucosylceramide <=> N-Acetyl-D-glucosamine + Globoside

128356. R128940
   H2O + N-Acetyl-beta-D-glucosaminyl-1,3-beta-D-galactosyl-1,3-(N-acetyl-beta-D-glucosaminyl-1,6)-N-acetyl-D-galactosaminyl-R <=> N-Acetyl-D-glucosamine + beta-D-Galactosyl-1,3-(N-acetyl-beta-D-glucosaminyl-1,6)-N-acetyl-D-galactosaminyl-R

128357. R128941
   H2O + N-Acetyl-beta-D-glucosaminyl-1,6-(N-acetyl-beta-D-glucosaminyl-1,2)-(N-acetyl-beta-D-glucosaminyl-1,4)-alpha-D-mannosyl-R <=> N-Acetyl-D-glucosamine + N-Acetyl-beta-D-glucosaminyl-1,6-(N-acetyl-beta-D-glucosaminyl-1,2)-alpha-D-mannosyl-R

128358. R128943
   H2O + N-Acetyl-beta-D-glucosaminyl-1,2-alpha-D-mannosyl-1,6-(N-acetyl-beta-D-glucosaminyl-1,2-alpha-D-mannosyl-1,3)-beta-D-mannosyl-R <=> N-Acetyl-D-glucosamine + alpha-D-Mannosyl-1,6-(N-acetyl-beta-D-glucosaminyl-1,2-alpha-D-mannosyl-1,3)-beta-D-mannosyl-R

128359. R128944
   H2O + N-Acetyl-D-glucosaminyl-1,3-beta-D-galactosyl-1,4-N-acetyl-beta-D-glucosaminyl-1,3-beta-D-galactosyl-1,4-beta-D-glucosylceramide <=> N-Acetyl-D-glucosamine + beta-D-Galactosyl-(1->4)-N-acetyl-beta-D-glucosaminyl-(1->3)-beta-D-galactosyl-(1->4)-beta-D-glucosyl-(1<->1)-ceramide

128360. R128945
   H2O + N-Acetyl-D-glucosaminyl-1,6-beta-D-galactosyl-1,4-N-acetyl-beta-D-glucosaminyl-1,3-beta-D-galactosyl-1,4-beta-D-glucosylceramide <=> N-Acetyl-D-glucosamine + beta-D-Galactosyl-(1->4)-N-acetyl-beta-D-glucosaminyl-(1->3)-beta-D-galactosyl-(1->4)-beta-D-glucosyl-(1<->1)-ceramide

128361. R128946
   H2O + N-Acetyl-beta-D-glucosaminyl-1,4-(N-acetyl-beta-D-glucosaminyl-1,2)-alpha-D-mannosyl-1,3-beta-D-mannosyl-R <=> N-Acetyl-D-glucosamine + N-Acetyl-beta-D-glucosaminyl-1,2-alpha-D-mannosyl-1,3-(R1)-beta-D-mannosyl-R2

128362. R128947
   H2O + 6-(2-[N-Acetyl-beta-D-glucosaminyl]-alpha-D-mannosyl)-beta-D-mannosyl-R <=> N-Acetyl-D-glucosamine + 6-(alpha-D-Mannosyl)-beta-D-mannosyl-R

128363. R128949
   H2O + 6-(2,6-Bis[N-acetyl-beta-D-glucosaminyl]-alpha-D-mannosyl)-beta-D-mannosyl-R <=> N-Acetyl-D-glucosamine + 6-(2-[N-Acetyl-beta-D-glucosaminyl]-alpha-D-mannosyl)-beta-D-mannosyl-R

128364. R128965
   H2O + Undecaprenyl-diphospho-N-acetylmuramoyl-(N-acetylglucosamine)-L-alanyl-gamma-D-glutamyl-L-lysyl-D-alanyl-D-alanine <=> N-Acetyl-D-glucosamine + MurAc(oyl-L-Ala-D-gamma-Glu-L-Lys-D-Ala-D-Ala)-diphospho-undecaprenol

128365. R128966
   H2O + Undecaprenyl-diphospho-N-acetylmuramoyl-(N-acetylglucosamine)-L-alanyl-D-glutamyl-meso-2,6-diaminopimeloyl-D-alanyl-D-alanine <=> N-Acetyl-D-glucosamine + Undecaprenyl-diphospho-N-acetylmuramoyl-L-alanyl-D-glutamyl-meso-2,6-diaminopimeloyl-D-alanyl-D-alanine

128366. R128978
   H2O + Type A glycolipid <=> N-Acetyl-D-glucosamine + Fuc-alpha1->2Gal-beta1->3GlcNAc-beta1->3Gal-beta1->4Glc-beta1-1'Cer

128367. R128980
   H2O + GD2 <=> N-Acetyl-D-glucosamine + GD3

128368. R129004
   H2O + GalNAc-beta1->4(NeuGc-alpha2->8NeuGc2->3)LacCer <=> N-Acetyl-D-glucosamine + NeuGc-alpha2->8NeuGc2->3Gal-beta1->4Glc-beta1->1'Cer

128369. R129012
   H2O + N-Acetyl-alpha-D-galactosaminyl-(1,3)-[alpha-L-fucosyl-(1,2)]-D-galactoside <=> N-Acetyl-D-glucosamine + alpha-L-Fucosyl-1,2-beta-D-galactoside

128370. R129230
   H2O + Ar4Cer <=> N-Acetyl-D-glucosamine + N-Acetyl-beta-D-glucosaminyl-(1->3)-beta-D-galactosyl-(1->4)-beta-D-glucosyl-(1<->1)-ceramide

128371. R129232
   H2O + Ar5Cer <=> N-Acetyl-D-glucosamine + Ar4Cer

128372. R129240
   H2O + iGb5Cer <=> N-Acetyl-D-glucosamine + iGb4Cer

128373. R129382
   H2O + 1-Methylseleno-N-acetyl-D-galactosamine <=> N-Acetyl-D-glucosamine + Methaneselenol

128374. R132325
   N-Acetyl-alpha-D-glucosaminyl-(1->4)-beta-D-glucuronosylproteoglycan <=> N-Acetyl-D-glucosamine + 4-Deoxy-alpha-L-erythro-hex-4-enopyranuronoside

128375. R134120
   ATP + Acetate + D-Glucosamine <=> Diphosphate + AMP + N-Acetyl-D-glucosamine

128376. R134577
   ATP + Acetate + D-Glucosamine <=> ADP + Orthophosphate + N-Acetyl-D-glucosamine

128377. R132232
   beta-D-Glucuronoside <=> H2O + 4-Deoxy-alpha-L-erythro-hex-4-enopyranuronoside

128378. R47386
   Hydrogen selenide + Juvenile hormone II <=> Juvenile hormone II acid + Methaneselenol

128379. R47391
   Hydrogen selenide + Wyerone <=> Methaneselenol + Wyerone acid

128380. R47392
   Hydrogen selenide + Bixin <=> Methaneselenol + Norbixin

128381. R47394
   Hydrogen selenide + Juvenile hormone III <=> Methaneselenol + Juvenile hormone III acid

128382. R47395
   Hydrogen selenide + Gardenoside <=> Methaneselenol + Monotropein

128383. R47397
   Hydrogen selenide + Arecoline <=> Methaneselenol + Arecaidine

128384. R47400
   Hydrogen selenide + Tribenuron methyl <=> Methaneselenol + Tribenuron

128385. R47401
   Hydrogen selenide + Diclofop methyl <=> Methaneselenol + Diclofop

128386. R47402
   Hydrogen selenide + Haloxyfop methyl <=> Haloxyfop + Methaneselenol

128387. R47403
   Hydrogen selenide + Formylmethionyl-leucyl-phenylalanine methyl ester <=> Methaneselenol + FMLP

128388. R47404
   Hydrogen selenide + NOPM <=> Methaneselenol + NOP

128389. R47406
   Hydrogen selenide + (E)-3-(Methoxycarbonyl)pent-2-enedioate <=> cis-Aconitate + Methaneselenol

128390. R47407
   Hydrogen selenide + (E)-2-(Methoxycarbonylmethyl)butenedioate <=> cis-Aconitate + Methaneselenol

128391. R131380
   cis-Aconitate <=> CO2 + Mesaconate

128392. R126461
   13,16-Docosadienoic acid + 3-Methylfumaryl-CoA <=> Mesaconate + (13Z,16Z)-Docosadi-13,16-enoyl-CoA